Cysteine Metabolism in an organism or community that the file does not name
Subsystem of JX_bin_7_pep (JianfengLiu1/Biohydrogen_GEMs_iMeta), a genome-scale metabolic model of an organism or community that the file does not name. It holds 3 reactions and 3 genes.
The model file names no subsystems; reactions are grouped by the subsystem or pathway that their identifiers have in BiGG, VMH, KEGG or MetaCyc, so a group may be only a fragment of its pathway.

1. Alanyl aminopeptidase (cys-gly), EC 3.4.11.1, 3.4.11.2, 3.4.11.23, 3.4.13.-, 3.4.13.18
   Cys Gly + H2O => L-Cysteine + Glycine  (cytosol)
   Genes: JX_bin_7_GM001531

2. Serine O-acetyltransferase, EC 2.3.1.30
   Acetyl-CoA + L-Serine <=> O-Acetyl-L-serine + CoA  (cytosol)
   Genes: JX_bin_7_GM000393

3. Cysteine synthase, EC 2.5.1.47, 2.5.1.65
   O-Acetyl-L-serine + Hydrogen sulfide => Acetate + L-Cysteine + H+  (cytosol)
   Genes: JX_bin_7_GM001584

Genes: JX_bin_7_GM001531, JX_bin_7_GM001584, JX_bin_7_GM000393